Glutathione metabolism in Paucilactobacillus hokkaidonensis
Subsystem of Lactobacillus hokkaidonensis strain DSM 26202 (Tjmoutinho/Lactobacillus), a genome-scale metabolic model of Paucilactobacillus hokkaidonensis. It holds 5 reactions and 8 genes.
The model file names no subsystems; reactions are grouped by the subsystem or pathway that their identifiers have in BiGG, VMH, KEGG or MetaCyc, so a group may be only a fragment of its pathway.

- H2O + Cys-Gly <-> Glycine + L-Cysteine in the cytosol. L-cysteinylglycine dipeptidase (EC 3.4.11.1, 3.4.11.2, 3.4.11.23), encoded by (1193095_._8_._peg_._1377 or 1193095_._8_._peg_._535) or 1193095_._8_._peg_._402.
- ATP + Glycine + gamma-Glutamylcysteine -> ADP + Phosphate + GSH + H+ in the cytosol. gamma-L-Glutamyl-L-cysteine:glycine ligase (ADP-forming) (EC 6.3.2.3), encoded by 1193095_._8_._peg_._2308.
- H2O2 + 2 GSH -> 2 H2O + Oxidized glutathione in the cytosol. Glutathione:hydrogen-peroxide oxidoreductase (EC 1.11.1.9), encoded by 1193095_._8_._peg_._2114 or 1193095_._8_._peg_._2114.
- 2 GSH + H2S2O3 <-> H+ + Sulfite + Oxidized glutathione + H2S in the cytosol. Thiosulfate:thiol sulfurtransferase (EC 2.8.1.3), encoded by 1193095_._8_._peg_._229.
- ATP + L-Glutamate + L-Cysteine -> ADP + Phosphate + H+ + gamma-Glutamylcysteine in the cytosol. L-Glutamate:L-cysteine gamma-ligase (ADP-forming) (EC 6.3.2.2), encoded by (1193095_._8_._peg_._552 or 1193095_._8_._peg_._909) or 1193095_._8_._peg_._2308.